SRR9206107.asm1 (Gibbons-Lab/2021_microbiome_course_data): Amino acids and related molecules
Organism: an organism or community that the file does not name
17 reactions and 12 genes.
The model file names no subsystems; reactions are grouped by the subsystem or pathway that their identifiers have in BiGG, VMH, KEGG or MetaCyc, so a group may be only a fragment of its pathway.

reaction | equation | compartment | EC | gene rule | PMID
APATi: Tetrahydrodipicolinate acetyltransferase | Acetyl-CoA + H2O + 2,3,4,5-Tetrahydrodipicolinate <=> N Acetyl L 2 amino 6 oxopimelate + Coenzyme A | cytosol | 2.3.1.-, 2.3.1.89 | k141_99_12 | -
APTA1i: Acetyl L L diaminopimelate aminotransferase | N Acetyl L 2 amino 6 oxopimelate + L-Glutamate => N6 Acetyl LL 2 6 diaminopimelate + 2-Oxoglutarate | cytosol | - | k141_50_46 | -
ADPDA: N6 acetyl LL 2 6 diaminoheptanedioate amidohydrolase | N6 Acetyl LL 2 6 diaminopimelate + H2O <=> LL-2,6-Diaminoheptanedioate + Acetate | cytosol | - | - | -
HSTPTr: Histidinol phosphate transaminase | L-Glutamate + 3-(Imidazol-4-yl)-2-oxopropyl phosphate <=> 2-Oxoglutarate + L-Histidinol phosphate | cytosol | 2.6.1.9 | k141_90_153 | -
DHAD3: Dihydroxy acid dehydratase  2 3 dihydroxy 3 methylpentanoate | (R)-2,3-Dihydroxy-3-methylpentanoate => R 2 Oxo 3 methylpentanoate + H2O | cytosol | - | k141_7_94 | -
ILEDHr: Isoleucine dehydrogenase | H2O + L-Isoleucine + Nicotinamide adenine dinucleotide <=> R 2 Oxo 3 methylpentanoate + H+ + Nicotinamide adenine dinucleotide - reduced + Ammonium | cytosol | 1.4.1.20, 1.4.1.9 | - | -
IG3PS_1: Imidazole glycerol 3 phosphate synthase | L-Glutamine + 5-[(5-phospho-1-deoxyribulos-1-ylamino)methylideneamino]-1-(5-phosphoribosyl)imidazole-4-carboxamide => 5-Amino-1-(5-Phospho-D-ribosyl)imidazole-4-carboxamide + D-erythro-1-(Imidazol-4-yl)glycerol 3-phosphate + L-Glutamate + H+ | cytosol | 2.4.2.-, 4.1.3.- | k141_109_7 or (k141_109_7 and k141_109_9) | -
IZPN_1: Imidazolonepropionase | 4-Imidazolone-5-propanoate + H2O => N-Formimidoyl-L-glutamate | cytosol | 3.5.2.7 | k141_89_11 | -
METSR_S1: L methionine S oxide reductase  trdrd | L Methionine S oxide + Reduced thioredoxin => H2O + L-Methionine + Oxidized thioredoxin | cytosol | 1.8.4.13, 1.8.4.14 | k141_7_274 | -
METSR_R2: L methionine R oxide  H2O2 | Hydrogen peroxide + L-Methionine => H2O + L methionine R oxide | cytosol | - | k141_7_274 | -
METSR_R1: L methionine R oxide reductase  trdrd | L methionine R oxide + Reduced thioredoxin => H2O + L-Methionine + Oxidized thioredoxin | cytosol | - | k141_7_274 | -
PRAMPC_1: Phosphoribosyl AMP cyclohydrolase | H2O + 1-(5-Phosphoribosyl)-AMP => 1-(5-Phosphoribosyl)-5-[(5-phosphoribosylamino)methylideneamino]imidazole-4-carboxamide | cytosol | 3.5.4.19 | k141_109_6 | -
RHCYS: 5 deoxyribos 5 ylhomocysteinase | H2O + S-Ribosyl-L-homocysteine => L-Homocysteine + D-Ribose | cytosol | 4.4.1.21 | - | -
SALADC2: Sulfinoalanine decarboxylase | L-Cysteate + H+ => CO2 + Taurine | cytosol | 4.1.1.15, 4.1.1.29 | - | -
SHSL3: O succinylhomoserine lyase  methanethiol | Methanethiol + O-Succinyl-L-homoserine => H+ + L-Methionine + Succinate | cytosol | 4.2.99.9 | k141_7_298 | -
TRPAS1: Tryptophanase  L cysteine | L-Cysteine + H2O => Hydrogen sulfide + Ammonium + Pyruvate | cytosol | 4.4.1.1, 4.4.1.28, 4.4.1.8 | k141_86_120 | -
UNK5: 2 keto 4 methylthiobutyrate transamination | 2-keto-4-methylthiobutyrate + L-Aspartate => L-Methionine + Oxaloacetate | cytosol | - | k141_76_16 | -